Vitamin B6 metabolism in Enterococcus faecalis Com 6
Subsystem of AGORA2 Enterococcus faecalis Com 6, a genome-scale metabolic model of Enterococcus faecalis Com 6, version 2.01. It holds 3 reactions and 3 genes.

reaction | equation | compartment | EC | gene rule | PMID
4HTHRS: 4-Hydroxy-L-threonine synthase | H2O + O-Phospho-4-hydroxy-L-threonine -> 4-Hydroxy-L-threonine + phosphate | cytosol | 4.2.3.1 | UE7_RS13225 | -
PERD: Erythronate 4-phosphate (4per) dehydrogenase | 4-Phospho-D-erythronate + NAD+ <-> H+ + NADH + 2-Oxo-3-hydroxy-4-phosphobutanoate | cytosol | 1.1.1.290 | 1158634.3.2536_4.peg | -
PYDXK: Pyridoxal Kinase | ATP + Pyridoxal -> ADP + H+ + Pyridoxal 5-phosphate | cytosol | 2.7.1.35 | 1158634.3.1647_12.peg | -